One subsystem of Anaplasma marginale str. St. Maries SEED model (ModelSEED/ProjectNotebooks), a genome-scale metabolic model of Anaplasma marginale str. St. Maries: 3 reactions and 3 genes.

- 2-Oxoglutarate + N-Acetylornithine ⇌ L-Glutamate + 2-Acetamido-5-oxopentanoate in the cytosol. N2-Acetyl-L-ornithine:2-oxoglutarate aminotransferase (EC 2.6.1.11), encoded by peg.485.
- Ornithine + Carbamoylphosphate → Phosphate + 2 H+ + Citrulline in the cytosol. Carbamoyl-phosphate:L-ornithine carbamoyltransferase (EC 2.1.3.3), encoded by peg.864.
- ATP + H+ + N-Acetyl-L-glutamate ⇌ ADP + n-acetylglutamyl-phosphate in the cytosol. ATP:N-acetyl-L-glutamate 5-phosphotransferase (EC 2.7.2.8), encoded by peg.160.

Genes: peg.485, peg.864, peg.160

Subsystem: Arginine Biosynthesis